Organism: Capnocytophaga sputigena ATCC 33612
Category: Metabolite Pathway / Metabolic
Propagated by homology from SMP0002071

## Summary
E. coli lipid A is synthesized on the cytoplasmic surface of the inner membrane. The pathway can start from the fructose 6-phosphate that is either produced in the glycolysis and pyruvate dehydrogenase or be obtained from the interaction with D-fructose interacting with a mannose PTS permease. Fructose 6-phosphate interacts with L-glutamine through a D-fructose-6-phosphate aminotransferase resulting into a L-glutamic acid and a glucosamine 6-phosphate. The latter compound is isomerized through a phosphoglucosamine mutase resulting a glucosamine 1-phosphate. This compound is acetylated, interacting with acetyl-CoA through a bifunctional protein glmU resulting in a Coenzyme A, hydrogen ion and N-acetyl-glucosamine 1-phosphate. This compound interact with UTP and hydrogen ion through the bifunctional protein glmU resulting in a pyrophosphate and a UDP-N-acetylglucosamine. This compound interacts with (3R)-3-hydroxymyristoyl-[acp] through an UDP-N-acetylglucosamine acyltransferase resulting in a holo-[acp] and a UDP-3-O[(3R)-3-hydroxymyristoyl]-N-acetyl-alpha-D-glucosamine. This compound interacts with water through UDP-3-O-acyl-N-acetylglucosamine deacetylase resulting in an acetic acid and UDP-3-O-(3-hydroxymyristoyl)-α-D-glucosamine. The latter compound interacts with (3R)-3-hydroxymyristoyl-[acp] through UDP-3-O-(R-3-hydroxymyristoyl)-glucosamine N-acyltransferase releasing a hydrogen ion, a holo-acp and UDP-2-N,3-O-bis[(3R)-3-hydroxytetradecanoyl]-α-D-glucosamine. The latter compound is hydrolase by interacting with water and a UDP-2,3-diacylglucosamine hydrolase resulting in UMP, hydrogen ion and 2,3-bis[(3R)-3-hydroxymyristoyl]-α-D-glucosaminyl 1-phosphate. This last compound then interacts with a UDP-2-N,3-O-bis[(3R)-3-hydroxytetradecanoyl]-α-D-glucosamine through a lipid A disaccharide synthase resulting in a release of UDP, hydrogen ion and a lipid A disaccharide. The lipid A disaccharide is phosphorylated by an ATP mediated tetraacyldisaccharide 4'-kinase resulting in the release of hydrogen ion and lipid IVA. A D-ribulose 5-phosphate is isomerized with D-arabinose 5-phosphate isomerase 2 to result in a D-arabinose 5-phosphate. This compounds interacts with water and phosphoenolpyruvic acid through a 3-deoxy-D-manno-octulosonate 8-phosphate synthase resulting in the release of phosphate and 3-deoxy-D-manno-octulosonate 8-phosphate. This compound interacts with water through a 3-deoxy-D-manno-octulosonate 8-phosphate phosphatase thus releasing a phosphate and a 3-deoxy-D-manno-octulosonate. The latter compound interacts with CTP through a 3-deoxy-D-manno-octulosonate cytidylyltransferase resulting in a pyrophosphate and CMP-3-deoxy-α-D-manno-octulosonate. CMP-3-deoxy-α-D-manno-octulosonate and lipid IVA interact with each other through a KDO transferase resulting in CMP, hydrogen ion and alpha-Kdo-(2-->6)-lipid IVA. The latter compound reacts with CMP-3-deoxy-α-D-manno-octulosonate through a KDO transferase resulting in a CMP, hydrogen ion, and a a-Kdo-(2->4)-a-Kdo-(2->6)-lipid IVA. The latter compound can either react with a palmitoleoyl-acp through a palmitoleoyl acyltransferase resulting in the release of a holo-acyl carriere protein and a Kdo2-palmitoleoyl-lipid IVa which in turn reacts with a myristoyl-acp through a myristoyl-acp dependent acyltransferase resulting in a release of a holo-acp and a Kdo2-lipid A, cold adapted, or it can interact with a dodecanoyl-[acp] lauroyl acyltransferase resulting in a holo-[acp] and a (KDO)2-(lauroyl)-lipid IVA. The latter compound reacts with a myristoyl-[acp] through a myristoyl-acyl carrier protein (ACP)-dependent acyltransferase resulting in a holo-[acp], (KDO)2-lipid A. The latter compound reacts with ADP-L-glycero-beta-D-manno-heptose through ADP-heptose:LPS heptosyltransferase I resulting hydrogen ion, ADP, heptosyl-KDO2-lipid A. The latter compound interacts with ADP-L-glycero-beta-D-manno-heptose through ADP-heptose:LPS heptosyltransferase II resulting in ADP, hydrogen ion and (heptosyl)2-Kdo2-lipid A. The latter compound UDP-glucose interacts with (heptosyl)2-Kdo2-lipid A resulting in UDP, hydrogen ion and glucosyl-(heptosyl)2-Kdo2-lipid A. Glucosyl-(heptosyl)2-Kdo2-lipid A (Escherichia coli) is phosphorylated through an ATP-mediated lipopolysaccharide core heptose (I) kinase resulting in ADP, hydrogen ion and glucosyl-(heptosyl)2-Kdo2-lipid A-phosphate. The latter compound interacts with ADP-L-glycero-beta-D-manno-heptose through a lipopolysaccharide core heptosyl transferase III resulting in ADP, hydrogen ion, and glucosyl-(heptosyl)3-Kdo2-lipid A-phosphate. The latter compound is phosphorylated through an ATP-driven lipopolysaccharide core heptose (II) kinase resulting in ADP, hydrogen ion and glucosyl-(heptosyl)3-Kdo2-lipid A-bisphosphate. The latter compound interacts with UDP-alpha-D-galactose through a UDP-D-galactose:(glucosyl)lipopolysaccharide-1,6-D-galactosyltransferase resulting in a UDP, a hydrogen ion and a galactosyl-glucosyl-(heptosyl)3-Kdo2-lipid A-bisphosphate. The latter compound interacts with UDP-glucose through a (glucosyl)LPS α-1,3-glucosyltransferase resulting in a hydrogen ion, a UDP and galactosyl-(glucosyl)2-(heptosyl)3-Kdo2-lipid A-bisphosphate. This compound then interacts with UDP-glucose through a UDP-glucose:(glucosyl)LPS α-1,2-glucosyltransferase resulting in UDP, a hydrogen ion and galactosyl-(glucosyl)3-(heptosyl)3-Kdo2-lipid A-bisphosphate. This compound then interacts with ADP-L-glycero-beta-D-manno-heptose through a lipopolysaccharide core biosynthesis; heptosyl transferase IV; probably hexose transferase resulting in a Lipid A-core. A lipid A-core is then exported into the periplasmic space by a lipopolysaccharide ABC transporter. The lipid A-core is then flipped to the outer surface of the inner membrane by the ATP-binding cassette (ABC) transporter, MsbA. An additional integral membrane protein, YhjD, has recently been implicated in LPS export across the IM. The smallest LPS derivative that supports viability in E. coli is lipid IVA. However, it requires mutations in either MsbA or YhjD, to suppress the normally lethal consequence of an incomplete lipid A . Recent studies with deletion mutants implicate the periplasmic protein LptA, the cytosolic protein LptB, and the IM proteins LptC, LptF, and LptG in the subsequent transport of nascent LPS to the outer membrane (OM), where the LptD/LptE complex flips LPS to the outer surface.

Pathway: Lipopolysaccharide Biosynthesis III (SMP0478551)